Bacteroides thetaiotaomicron VPI-5482 (cgj-tang/MAMBO_MCMC_run): Nucleotide Salvage Pathway
Organism: Bacteroides thetaiotaomicron
58 reactions and 27 genes.
The model file names no subsystems; reactions are grouped by the subsystem or pathway that their identifiers have in BiGG, VMH, KEGG or MetaCyc, so a group may be only a fragment of its pathway.

1. adenylate kinase, EC 2.7.4.3
   AMP + ATP <=> 2 ADP  (cytosol)
   Genes: 6666666.58896.peg.4676

2. adentylate kinase (GTP), EC 2.7.4.3
   AMP + GTP <=> ADP + GDP  (cytosol)
   Genes: 6666666.58896.peg.4676

3. AMP nucleosidase, EC 3.2.2.4
   AMP + H2O => Adenine + alpha-D-Ribose 5-phosphate  (cytosol)
   Genes: 6666666.58896.peg.933

4. adenine phosphoribosyltransferase, EC 2.4.2.7
   Adenine + 5-Phospho-alpha-D-ribose 1-diphosphate => AMP + Diphosphate  (cytosol)
   Genes: 6666666.58896.peg.3494

5. purine-nucleoside phosphorylase (Adenosine), EC 3.4.2.1
   Adenosine + phosphate <=> Adenine + alpha-D-Ribose 1-phosphate  (cytosol)
   Genes: 6666666.58896.peg.4853 or 6666666.58896.peg.2010

6. purine-nucleoside phosphorylase (Deoxyadenosine), EC 3.4.2.1
   2-deoxyadenosine + phosphate <=> 2-Deoxy-D-ribose 1-phosphate + Adenine  (cytosol)
   Genes: 6666666.58896.peg.4853 or 6666666.58896.peg.2010

7. deoxyuridine phosphorylase, EC 2.4.2.1, 2.4.2.2, 2.4.2.3
   Deoxyuridine + phosphate <=> 2-Deoxy-D-ribose 1-phosphate + uracil  (cytosol)
   Genes: 6666666.58896.peg.4853 or 6666666.58896.peg.2010

8. purine-nucleoside phosphorylase (Deoxyguanosine), EC 3.4.2.1
   Deoxyguanosine + phosphate <=> 2-Deoxy-D-ribose 1-phosphate + Guanine  (cytosol)
   Genes: 6666666.58896.peg.4853 or 6666666.58896.peg.2010

9. purine-nucleoside phosphorylase (Deoxyinosine), EC 3.4.2.1
   Deoxyinosine + phosphate <=> 2-Deoxy-D-ribose 1-phosphate + Hypoxanthine  (cytosol)
   Genes: 6666666.58896.peg.4853 or 6666666.58896.peg.2010

10. hypoxanthine phosphoribosyltransferase (Hypoxanthine), EC 2.4.2.8
   Hypoxanthine + 5-Phospho-alpha-D-ribose 1-diphosphate => IMP + Diphosphate  (cytosol)
   Genes: 6666666.58896.peg.4675

11. 5'-nucleotidase (IMP), EC 3.1.3.5
   H2O + IMP => Inosine + phosphate  (cytosol)
   Genes: 6666666.58896.peg.1313 or 6666666.58896.peg.2611 or 6666666.58896.peg.2612

12. Inosine hydrolase, EC 3.2.2.8
   H2O + Inosine => Hypoxanthine + D-ribose  (cytosol)
   Genes: 6666666.58896.peg.2999

13. purine-nucleoside phosphorylase (Inosine), EC 3.4.2.1
   Inosine + phosphate <=> Hypoxanthine + alpha-D-Ribose 1-phosphate  (cytosol)
   Genes: 6666666.58896.peg.4853 or 6666666.58896.peg.2010

14. purine-nucleoside phosphorylase (Guanosine), EC 3.4.2.1
   Guanosine + phosphate <=> Guanine + alpha-D-Ribose 1-phosphate  (cytosol)
   Genes: 6666666.58896.peg.4853 or 6666666.58896.peg.2010

15. guanine phosphoribosyltransferase, EC 2.4.2.8
   Guanine + 5-Phospho-alpha-D-ribose 1-diphosphate => GMP + Diphosphate  (cytosol)
   Genes: 6666666.58896.peg.4675

16. guanylate kinase (GMP:ATP), EC 2.7.4.8
   ATP + GMP <=> ADP + GDP  (cytosol)
   Genes: 6666666.58896.peg.2153

17. 5'-nucleotidase (GMP), EC 3.1.3.5
   GMP + H2O => Guanosine + phosphate  (cytosol)
   Genes: 6666666.58896.peg.1313 or 6666666.58896.peg.2611 or 6666666.58896.peg.2612

18. purine-nucleoside phosphorylase (Xanthosine), EC 3.4.2.1
   phosphate + xanthosine <=> alpha-D-Ribose 1-phosphate + Xanthine  (cytosol)
   Genes: 6666666.58896.peg.4853 or 6666666.58896.peg.2010

19. xanthine phosphoribosyltransferase, EC 2.4.2.22, 2.4.2.8
   5-Phospho-alpha-D-ribose 1-diphosphate + Xanthine => Diphosphate + Xanthosine 5'-phosphate  (cytosol)
   Genes: 6666666.58896.peg.4675 or 6666666.58896.peg.448

20. 5'-nucleotidase (XMP), EC 3.1.3.5
   H2O + Xanthosine 5'-phosphate => phosphate + xanthosine  (cytosol)
   Genes: 6666666.58896.peg.1313 or 6666666.58896.peg.2611 or 6666666.58896.peg.2612

21. Xanthosine hydrolase, EC 3.2.2.8
   H2O + xanthosine => D-ribose + Xanthine  (cytosol)
   Genes: 6666666.58896.peg.2999

22. uracil phosphoribosyltransferase, EC 2.4.2.9
   5-Phospho-alpha-D-ribose 1-diphosphate + uracil => Diphosphate + UMP  (cytosol)
   Genes: 6666666.58896.peg.2982

23. 5'-nucleotidase (UMP), EC 3.1.3.5
   H2O + UMP => phosphate + Uridine  (cytosol)
   Genes: 6666666.58896.peg.1313 or 6666666.58896.peg.2611 or 6666666.58896.peg.2612

24. uridine kinase (ATP:Uridine), EC 2.7.1.48
   ATP + Uridine => ADP + H+ + UMP  (cytosol)
   Genes: 6666666.58896.peg.2704 or 6666666.58896.peg.200

25. UMP kinase, EC 2.7.4.14, 2.7.4.22, 2.7.4.4
   ATP + UMP <=> ADP + UDP  (cytosol)
   Genes: 6666666.58896.peg.2406

26. uridine kinase (GTP:Uridine), EC 2.7.1.48
   GTP + Uridine => GDP + H+ + UMP  (cytosol)
   Genes: 6666666.58896.peg.2704 or 6666666.58896.peg.200

27. cytidylate kinase (CMP), EC 2.7.4.14, 2.7.4.25
   ATP + CMP <=> ADP + CDP  (cytosol)
   Genes: 6666666.58896.peg.2213 or 6666666.58896.peg.2250

28. nucleoside-diphosphate kinase (ATP:CDP), EC 3.6.1.6
   ATP + CDP <=> ADP + CTP  (cytosol)
   Genes: 6666666.58896.peg.4182

29. ribonucleoside-triphosphate reductase (CTP), EC 1.17.4.2
   CTP + Reduced thioredoxin => dCTP + H2O + Oxidized thioredoxin  (cytosol)
   Genes: 6666666.58896.peg.2141

30. nucleoside-diphosphate kinase (ATP:dCDP), EC 2.7.4.6
   ATP + dCDP <=> ADP + dCTP  (cytosol)
   Genes: 6666666.58896.peg.4182

31. cytidylate kinase (dCMP), EC 2.7.4.14
   ATP + dCMP <=> ADP + dCDP  (cytosol)
   Genes: 6666666.58896.peg.2213 or 6666666.58896.peg.2250

32. deoxyguanylate kinase (dGMP:ATP), EC 1.14.99.25
   ATP + dGMP <=> ADP + dGDP  (cytosol)
   Genes: 6666666.58896.peg.2153

33. Nucleoside-diphosphate kinase (ATP:dGDP), EC 2.7.4.6
   ATP + dGDP <=> ADP + dGTP  (cytosol)
   Genes: 6666666.58896.peg.4182

34. nucleoside-diphosphate kinase (ATP:GDP), EC 3.4.13.3
   ATP + GDP <=> ADP + GTP  (cytosol)
   Genes: 6666666.58896.peg.4182

35. nucleoside-diphosphate kinase (ATP:UDP), EC 3.6.1.6
   ATP + UDP <=> ADP + UTP  (cytosol)
   Genes: 226186.12.peg.3989

36. ribonucleoside-triphosphate reductase (UTP), EC 1.17.4.2
   Reduced thioredoxin + UTP => dUTP + H2O + Oxidized thioredoxin  (cytosol)
   Genes: 6666666.58896.peg.2141

37. dUTP diphosphatase, EC 3.6.1.-, 3.6.1.23, 3.6.1.9
   dUTP + H2O => dUMP + H+ + Diphosphate  (cytosol)
   Genes: 6666666.58896.peg.3699

38. 5'-nucleotidase (dUMP), EC 3.1.3.5
   dUMP + H2O => Deoxyuridine + phosphate  (cytosol)
   Genes: 6666666.58896.peg.1313 or 6666666.58896.peg.2611 or 6666666.58896.peg.2612 or 6666666.58896.peg.4264

39. deoxyuridine kinase (ATP:Deoxyuridine), EC 2.7.1.21
   ATP + Deoxyuridine => ADP + dUMP + H+  (cytosol)
   Genes: 6666666.58896.peg.2437

40. thymidylate synthase, EC 2.1.1.45
   dUMP + 5,10-Methylenetetrahydrofolate => 7,8-Dihydrofolate + dTMP  (cytosol)
   Genes: 6666666.58896.peg.2199

41. dTMP kinase, EC 1.4.3.3
   ATP + dTMP => ADP + dTDP  (cytosol)

42. nucleoside-diphosphate kinase (ATP:dTDP), EC 3.6.1.6
   ATP + dTDP <=> ADP + dTTP  (cytosol)
   Genes: 6666666.58896.peg.4182

43. 5'-nucleotidase (dTMP), EC 3.1.3.5
   dTMP + H2O => phosphate + Thymidine  (cytosol)
   Genes: 6666666.58896.peg.1313 or 6666666.58896.peg.2611 or 6666666.58896.peg.2612

44. thymidine kinase (ATP:thymidine), EC 2.7.1.145, 2.7.1.21
   ATP + Thymidine => ADP + dTMP + H+  (cytosol)
   Genes: 6666666.58896.peg.2437

45. Nucleoside-diphosphate kinase (ATP:dUDP), EC 2.7.4.6
   ATP + dUDP <=> ADP + dUTP  (cytosol)
   Genes: 6666666.58896.peg.4182

46. Nucleoside-diphosphate kinase (ATP:dADP), EC 2.7.4.6
   ATP + dADP <=> ADP + dATP  (cytosol)
   Genes: 6666666.58896.peg.4182

47. nicotinate-nucleotide adenylyltransferase, EC 2.7.7.18
   ATP + H+ + Nicotinate D-ribonucleotide => Deamino-NAD+ + Diphosphate  (cytosol)
   Genes: 6666666.58896.peg.2155

48. 5'-nucleotidase (dCMP), EC 3.1.3.5
   dCMP + H2O => Deoxycytidine + phosphate  (cytosol)
   Genes: 6666666.58896.peg.1313 or 6666666.58896.peg.2611 or 6666666.58896.peg.2612

49. deoxycytidine deaminase, EC 3.5.4.14
   Deoxycytidine + H2O + H+ => Deoxyuridine + Ammonium  (cytosol)
   Genes: 6666666.58896.peg.1640

50. 5'-nucleotidase (CMP), EC 3.1.3.5
   CMP + H2O => Cytidine + phosphate  (cytosol)
   Genes: 6666666.58896.peg.1313 or 6666666.58896.peg.2611 or 6666666.58896.peg.2612

51. cytidine deaminase, EC 3.5.4.5
   Cytidine + H2O + H+ => Ammonium + Uridine  (cytosol)
   Genes: 6666666.58896.peg.1640

52. ATPcytidine 5-phosphotransferase, EC 2.7.1.213, 2.7.1.48
   ATP + Cytidine => ADP + CMP + H+  (cytosol)
   Genes: 6666666.58896.peg.2704 or 6666666.58896.peg.200

53. cytidine kinase (GTP), EC 2.7.1.48
   Cytidine + GTP => CMP + GDP + H+  (cytosol)
   Genes: 6666666.58896.peg.2704 or 6666666.58896.peg.200

54. 5'-nucleotidase (dAMP), EC 3.1.3.5
   dAMP(2-) + H2O => 2-deoxyadenosine + phosphate  (cytosol)
   Genes: 6666666.58896.peg.1313 or 6666666.58896.peg.2611 or 6666666.58896.peg.2612

55. 5'-nucleotidase (AMP), EC 3.1.3.5
   AMP + H2O => Adenosine + phosphate  (cytosol)
   Genes: 6666666.58896.peg.1313 or 6666666.58896.peg.2611 or 6666666.58896.peg.2612

56. 5'-nucleotidase (dGMP), EC 3.1.3.5
   dGMP + H2O => Deoxyguanosine + phosphate  (cytosol)
   Genes: 6666666.58896.peg.1313 or 6666666.58896.peg.2611 or 6666666.58896.peg.2612

57. ribonucleoside-triphosphate reductase (ATP), EC 1.17.4.2
   ATP + Reduced thioredoxin => dATP + H2O + Oxidized thioredoxin  (cytosol)
   Genes: 6666666.58896.peg.2141

58. ribonucleoside-triphosphate reductase (GTP), EC 1.17.4.2
   GTP + Reduced thioredoxin => dGTP + H2O + Oxidized thioredoxin  (cytosol)
   Genes: 6666666.58896.peg.2141